Path2Models BMID000000142826: Streptomycin biosynthesis
Organism: Enterococcus faecalis (strain 62)
7 reactions and 7 genes.
The model assigns no subsystems; reactions are grouped by the KEGG pathway of their KEGG reaction, so a group may be only a fragment of its pathway. Arrows are two-way because the pipeline did not curate directions.

reaction | equation | compartment | EC | gene rule | PMID
MNXR2720_i: ATP:D-glucose 6-phosphotransferase | H(+) + beta-D-glucose 6-phosphate(2-) + ADP <=> ATP + D-glucopyranose | intracellular | 2.7.1.1, 2.7.1.2 | EF62_2940 | -
MNXR3546_i: 1D-myo-Inositol 3-phosphate phosphohydrolase | H2O + 1D-myo-inositol 3-phosphate(2-) <=> myo-inositol + phosphate | intracellular | 3.1.3.25 | EF62_2680 | -
MNXR19172_i: dTDP-6-deoxy-L-talose:NADP+ 4-oxidoreductase | H(+) + dTDP-4-dehydro-6-deoxy-L-mannose(2-) + NADPH <=> NADP(+) + dTDP-6-deoxy-beta-L-mannose | intracellular | 1.1.1.133, 1.1.1.134 | EF62_2486 | -
MNXR20325_i: dTDP-4-dehydro-6-deoxy-D-glucose 3,5-epimerase | dTDP-4-dehydro-6-deoxy-L-mannose(2-) <=> dTDP-4-dehydro-6-deoxy-alpha-D-glucose | intracellular | 5.1.3.13 | EF62_2488 | -
MNXR5009_i: dTDPglucose 4,6-hydro-lyase | H2O + dTDP-4-dehydro-6-deoxy-alpha-D-glucose <=> dTDP-alpha-D-glucose | intracellular | 4.2.1.46 | EF62_2487 | -
MNXR31449_i: dTTP:alpha-D-glucose-1-phosphate thymidylyltransferase | H(+) + diphosphate(3-) + dTDP-alpha-D-glucose <=> H(+) + dTTP(3-) + alpha-D-glucose 1-phosphate(2-) | intracellular | 2.7.7.24, 2.7.7.33 | EF62_2489 | -
MNXR53829_i: alpha-D-Glucose 1-phosphate 1,6-phosphomutase | beta-D-glucose 6-phosphate(2-) <=> alpha-D-glucose 1-phosphate(2-) | intracellular | 5.4.2.2, 5.4.2.5 | EF62_2643 | -